AGORA2 Streptococcus pneumoniae SPN034183: Vitamin B6 metabolism
Organism: Streptococcus pneumoniae SPN034183
3 reactions and 4 genes.

1. 4-Hydroxy-L-threonine synthase (4HTHRS), EC 4.2.3.1
   Water + O-Phospho-4-hydroxy-L-threonine => 4-Hydroxy-L-threonine + hydrogenphosphate  (cytosol)
   Genes: SPN034183_RS10050
   MetaNetX MNXR239

2. Pyridoxine biosynthesis glutamine amidotransferase (PLPS), EC 2.4.2.-
   Glyceraldehyde 3-phosphate + L-glutamine + D-ribulose 5-phosphate(2-) => L-glutamate + 3 Water + proton + hydrogenphosphate + Pyridoxal 5-phosphate  (cytosol)
   Genes: SPN034183_RS06965 or SPN034183_RS06970
   MetaNetX MNXR79873

3. Pyridoxal Kinase (PYDXK), EC 2.7.1.35
   ATP + Pyridoxal => ADP + proton + Pyridoxal 5-phosphate  (cytosol)
   Genes: 869304.3.1640_12.peg
   Rhea 10227; KEGG R00174; MetaNetX MNXR103361

Genes: SPN034183_RS10050, SPN034183_RS06965, SPN034183_RS06970, 869304.3.1640_12.peg